Path2Models BMID000000142173: Starch and sucrose metabolism
Organism: Riemerella anatipestifer RA-CH-2
5 reactions and 5 genes.
The model assigns no subsystems; reactions are grouped by the KEGG pathway of their KEGG reaction, so a group may be only a fragment of its pathway. Arrows are two-way because the pipeline did not curate directions.

- beta-D-fructofuranose 6-phosphate(2-) <=> alpha-D-glucose 6-phosphate(2-) in the intracellular. alpha-D-Glucose 6-phosphate ketol-isomerase (EC 5.3.1.9), encoded by G148_0859.
- H(+) + alpha-D-glucose 6-phosphate(2-) + ADP <=> ATP + alpha-D-glucose in the intracellular. ATP:alpha-D-glucose 6-phosphotransferase (EC 2.7.1.1, 2.7.1.2), encoded by G148_0255 or G148_2037.
- H2O + alpha-D-glucose 6-phosphate(2-) <=> phosphate + alpha-D-glucose in the intracellular. alpha-D-Glucose 6-phosphate phosphohydrolase (EC 3.1.3.9), encoded by G148_0255 or G148_2037.
- H2O + UDP-D-glucose(2-) + 2 NAD(+) <=> 3 H(+) + 2 NADH(2-) + UDP-alpha-D-glucuronate(3-) in the intracellular. UDP-glucose:NAD+ 6-oxidoreductase (EC 1.1.1.22), encoded by G148_0063.
- linear maltodextrin + ADP <=> ADP-D-glucose + linear maltodextrin in the intracellular. ADP-glucose:1,4-alpha-D-glucan 4-alpha-D-glucosyltransferase (EC 2.4.1.21), encoded by G148_1946.